One subsystem of AGORA2 Escherichia coli B799, a genome-scale metabolic model of Escherichia coli B799, version 2.01: 39 reactions and 38 genes.

1. R07384
   CMP + 2 proton + Plasmenylethanolamine ⇌ 1-Alkenyl-2-acylglycerol + CDP-ethanolamine(1-)  (cytosol)
   Genes: WP_000964131.1 or ESTG_RS04240

2. Ethanolamine ammonia-lyase, EC 4.3.1.7
   Ethanolamine → Acetaldehyde + Ammonium  (cytosol)
   Genes: (WP_000769961.1 or ESTG_RS20215) or ESTG_RS20220 or (ESTG_RS07385 or WP_000423719.1)

3. Ethanolamine phosphorylase, EC 4.99.1.-
   Ethanolamine + hydrogenphosphate → (2-Aminoethyl)phosphonate + Hydrogen peroxide  (cytosol)
   Genes: ESTG_RS14790

4. glucosamine-1-phosphate N-acetyltransferase, EC 2.3.1.157
   Acetyl-CoA + D-Glucosamine 1-phosphate → N-Acetyl-D-glucosamine 1-phosphate + Coenzyme A + proton  (cytosol)
   Genes: 550682.3.2621_5_4.peg

5. glutamine synthetase (uaaAgld), EC 6.3.1.2
   ATP + Ammonium + Undecaprenyl-diphospho-N-acetylmuramoyl-(N-acetylglucosamine)-L-alanyl-D-glutamyl-L-lysyl-D-alanyl-D-alanine → ADP + proton + hydrogenphosphate + Undecaprenyl-diphospho-N-acetylmuramoyl-(N-acetylglucosamine)-L-alanyl-D-glutaminyl-L-lysyl-D-alanyl-D-alanine  (cytosol)
   Genes: ESTG_RS12115

6. 3-hydroxybutyryl-CoA dehydrogenase, EC 1.1.1.157
   3-hydroxyadipyl-CoA + Nicotinamide adenine dinucleotide → 2 proton + Nicotinamide adenine dinucleotide - reduced + 3-Oxoadipyl-CoA  (cytosol)

7. Hexadecanoyl(palmitoyl)-glycerol-3-phosphate O-acyltransferase
   Glycerol 3-phosphate + fa6coa,Iso-C16:0 CoA Isohexadecanoyl-CoA ⇌ 1-hexadecanoyl-sn-glycerol 3-phosphate + Coenzyme A  (cytosol)
   Genes: (ESTG_RS11230 or WP_001272796.1) or (ESTG_RS07590 and ESTG_RS16185)

8. phosphoglucosamine mutase, EC 5.4.2.10
   D-Glucosamine 1-phosphate ⇌ D-Glucosamine 6-phosphate  (cytosol)
   Genes: 550682.3.2032_3.peg

9. Stearoyl-glycerol-3-phosphate O-acyltransferase
   Glycerol 3-phosphate + Stearoyl-CoA (n-C18:0CoA) → 1-octadecanoyl-sn-glycerol 3-phosphate + Coenzyme A  (cytosol)
   Genes: (ESTG_RS11230 or WP_001272796.1) or (ESTG_RS16185 and ESTG_RS07590)

10. Tetradecanoyl-CoA(myristoyl)-glycerol-3-phosphate O-acyltransferase
   Glycerol 3-phosphate + Tetradecanoyl-CoA (n-C14:0CoA) ⇌ 1-tetradecanoyl-sn-glycerol 3-phosphate + Coenzyme A  (cytosol)
   Genes: (ESTG_RS11230 or WP_001272796.1) or (ESTG_RS07590 and ESTG_RS16185)

11. dTDP-4-amino-4,6-dideoxy-D-glucose transaminase, EC 2.6.1.59
   dTDP-4-dehydro-6-deoxy-alpha-D-glucose(2-) + L-glutamate → 2-Oxoglutarate + dTDP-4-amino-4,6-dideoxy-D-galactose  (cytosol)
   Genes: ESTG_RS12530

12. dTDP-4-amino-4,6-dideoxy-D-glucose acetyltransferase, EC 2.3.1.210
   Acetyl-CoA + dTDP-4-amino-4,6-dideoxy-D-galactose → Coenzyme A + dTDP-4-acetamido-4,6-dideoxy-D-galactose + proton  (cytosol)
   Genes: ESTG_RS12535

13. DTDP-4-Dehydrorhamnose 3, 5-Epimerase, EC 5.1.3.13
   dTDP-4-dehydro-6-deoxy-alpha-D-glucose(2-) → dTDP-4-dehydro-6-deoxy-L-mannose(2-)  (cytosol)
   Genes: ESTG_RS22340 or WP_000691185.1

14. myristoyl-lipoteichoic acid synthesis (n=24), linked, N-acetylglucosamine substituted, EC 2.7.8.-
   Myristoyllipoteichoic acid (n=24), linked, unsubstituted + 24 UDP-N-acetyl-alpha-D-glucosamine(2-) ⇌ 24 proton + Myristoyllipoteichoic acid (n=24), linked, N-acetyl-D-glucosamine + 24 UDP  (cytosol)
   Genes: ESTG_RS12565

15. palmitoyl-lipoteichoic acid synthesis (n=24), linked, N-acetylglucosamine substituted, EC 2.7.8.-
   Palmitoyllipoteichoic acid (n=24), linked, unsubstituted + 24 UDP-N-acetyl-alpha-D-glucosamine(2-) ⇌ 24 proton + Palmitoyllipoteichoic acid (n=24), linked, N-acetyl-D-glucosamine + 24 UDP  (cytosol)
   Genes: ESTG_RS12565

16. stearoyl-lipoteichoic acid synthesis (n=24), linked, N-acetylglucosamine substituted, EC 2.7.8.-
   Stearoyllipoteichoic acid (n=24), linked, unsubstituted + 24 UDP-N-acetyl-alpha-D-glucosamine(2-) ⇌ 24 proton + Stearoyllipoteichoic acid (n=24), linked, N-acetyl-D-glucosamine + 24 UDP  (cytosol)
   Genes: ESTG_RS12565

17. anteisopentadecanoyl-lipoteichoic acid synthesis (n=24), linked, N-acetylglucosamine substituted, EC 2.7.8.-
   Anteisopentadecanoyllipoteichoic acid (n=24), linked, unsubstituted + 24 UDP-N-acetyl-alpha-D-glucosamine(2-) ⇌ Anteisopentadecanoyllipoteichoic acid (n=24), linked, N-acetyl-D-glucosamine + 24 proton + 24 UDP  (cytosol)
   Genes: ESTG_RS12565

18. anteisoheptadecanoyl-lipoteichoic acid synthesis (n=24), linked, N-acetylglucosamine substituted, EC 2.7.8.-
   Anteisoheptadecanoyllipoteichoic acid (n=24), linked, unsubstituted + 24 UDP-N-acetyl-alpha-D-glucosamine(2-) ⇌ Anteisoheptadecanoyllipoteichoic acid (n=24), linked, N-acetyl-D-glucosamine + 24 proton + 24 UDP  (cytosol)
   Genes: ESTG_RS12565

19. isotetradecanoyl-lipoteichoic acid synthesis (n=24), linked, N-acetylglucosamine substituted, EC 2.7.8.-
   Isotetradecanoyllipoteichoic acid (n=24), linked, unsubstituted + 24 UDP-N-acetyl-alpha-D-glucosamine(2-) ⇌ 24 proton + Isotetradecanoyllipoteichoic acid (n=24), linked, N-acetyl-D-glucosamine + 24 UDP  (cytosol)
   Genes: ESTG_RS12565

20. isopentadecanoyl-lipoteichoic acid synthesis (n=24), linked, N-acetylglucosamine substituted, EC 2.7.8.-
   Isopentadecanoyllipoteichoic acid (n=24), linked, unsubstituted + 24 UDP-N-acetyl-alpha-D-glucosamine(2-) ⇌ 24 proton + Isopentadecanoyllipoteichoic acid (n=24), linked, N-acetyl-D-glucosamine + 24 UDP  (cytosol)
   Genes: ESTG_RS12565

21. isohexadecanoyl-lipoteichoic acid synthesis (n=24), linked, N-acetylglucosamine substituted, EC 2.7.8.-
   Isohexadecanoyllipoteichoic acid (n=24), linked, unsubstituted + 24 UDP-N-acetyl-alpha-D-glucosamine(2-) ⇌ 24 proton + Isohexadecanoyllipoteichoic acid (n=24), linked, N-acetyl-D-glucosamine + 24 UDP  (cytosol)
   Genes: ESTG_RS12565

22. isoheptadecanoyl-lipoteichoic acid synthesis (n=24), linked, N-acetylglucosamine substituted, EC 2.7.8.-
   Isoheptadecanoyllipoteichoic acid (n=24), linked, unsubstituted + 24 UDP-N-acetyl-alpha-D-glucosamine(2-) ⇌ 24 proton + Isoheptadecanoyllipoteichoic acid (n=24), linked, N-acetyl-D-glucosamine + 24 UDP  (cytosol)
   Genes: ESTG_RS12565

23. UDP-N-acetylenolpyruvoylglucosamine reductase, EC 1.1.1.158
   proton + Nicotinamide adenine dinucleotide phosphate - reduced + UDP-N-acetyl-3-O-(1-carboxyvinyl)-D-glucosamine → Nicotinamide adenine dinucleotide phosphate + UDP-N-acetylmuramate  (cytosol)
   Genes: WP_001016689.1 or ESTG_RS11585

24. UDP-N-acetylmuramoyl-L-alanine synthetase, EC 6.3.2.8
   L-alanine + ATP + UDP-N-acetylmuramate → ADP + proton + hydrogenphosphate + UDP-N-acetylmuramoyl-L-alanine  (cytosol)
   Genes: ESTG_RS04220 or (WP_000919226.1 or WP_000044882.1)

25. UDP-N-acetylmuramoyl-L-alanyl-D-glutamate synthetase, EC 6.3.2.9
   ATP + D-Glutamate + UDP-N-acetylmuramoyl-L-alanine → ADP + proton + hydrogenphosphate + UDP-N-acetylmuramoyl-L-alanyl-D-glutamate  (cytosol)
   Genes: ESTG_RS04235

26. UDP-N-acetylmuramoyl-L-alanyl-D-glutamate:L-lysine ligase
   ATP + L-lysine + UDP-N-acetylmuramoyl-L-alanyl-D-glutamate ⇌ ADP + proton + hydrogenphosphate + UDP-N-acetylmuramoyl-L-alanyl-alpha-D-glutamyl-L-lysine  (cytosol)
   Genes: WP_000192748.1 or ESTG_RS17515

27. UDP-N-acetylmuramoyl-L-alanyl-D-glutamyl-meso-2,6-diaminopimelate synthetase, EC 6.3.2.13
   meso-2,6-Diaminoheptanedioate + ATP + UDP-N-acetylmuramoyl-L-alanyl-D-glutamate → ADP + proton + hydrogenphosphate + UDP-N-acetylmuramoyl-L-alanyl-D-gamma-glutamyl-meso-2,6-diaminopimelate  (cytosol)
   Genes: ESTG_RS04250

28. UDP-N-acetylmuramoyl-L-alanyl-D-glutamyl-meso-2,6-diaminopimeloyl-D-alanyl-D-alanine synthetase, EC 6.3.2.15
   D-Alanyl-D-alanine + ATP + UDP-N-acetylmuramoyl-L-alanyl-D-gamma-glutamyl-meso-2,6-diaminopimelate → ADP + proton + hydrogenphosphate + UDP-N-acetylmuramoyl-L-alanyl-D-glutamyl-meso-2,6-diaminopimeloyl-D-alanyl-D-alanine  (cytosol)

29. phospho-N-acetylmuramoyl-pentapeptide-transferase (meso-2,6-diaminopimelate), EC 2.7.8.13
   Undecaprenyl phosphate + UDP-N-acetylmuramoyl-L-alanyl-D-glutamyl-meso-2,6-diaminopimeloyl-D-alanyl-D-alanine → Undecaprenyl-diphospho-N-acetylmuramoyl-L-alanyl-D-glutamyl-meso-2,6-diaminopimeloyl-D-alanyl-D-alanine + UMP  (cytosol)
   Genes: ESTG_RS04240 or WP_000964131.1

30. UDP-N-acetylglucosamine-N-acetylmuramyl-(pentapeptide)pyrophosphoryl-undecaprenol N-acetylglucosamine transferase, EC 2.4.1.227
   UDP-N-acetyl-alpha-D-glucosamine(2-) + Undecaprenyl-diphospho-N-acetylmuramoyl-L-alanyl-D-glutamyl-meso-2,6-diaminopimeloyl-D-alanyl-D-alanine → proton + Undecaprenyl-diphospho-N-acetylmuramoyl-(N-acetylglucosamine)-L-ala-D-glu-meso-2,6-diaminopimeloyl-D-ala-D-ala + UDP  (cytosol)
   Genes: WP_000016559.1 or ESTG_RS04225

31. glutamine synthetase (uaagmda), EC 6.3.1.2
   ATP + Ammonium + Undecaprenyl-diphospho-N-acetylmuramoyl-(N-acetylglucosamine)-L-ala-D-glu-meso-2,6-diaminopimeloyl-D-ala-D-ala → ADP + proton + hydrogenphosphate + Undecaprenyl-diphospho-N-acetylmuramoyl-(N-acetylglucosamine)-L-alanyl-D-glutaminyl-meso-2,6-diaminopimeloyl-D-alanyl-D-alanine  (cytosol)
   Genes: ESTG_RS12115

32. Peptidoglycan subunit synthesis
   Peptidoglycan polymer (n-1 subunits) + proton + Undecaprenyl-diphospho-N-acetylmuramoyl-(N-acetylglucosamine)-L-ala-D-glu-meso-2,6-diaminopimeloyl-D-ala-D-ala → Peptidoglycan polymer (n subunits) + Carbon dioxide + Undecaprenyl diphosphate  (cytosol)
   Genes: ESTG_RS03940 or ESTG_RS14655

33. undecaprenyl-diphosphatase, EC 3.6.1.27
   Water + Undecaprenyl diphosphate → proton + hydrogenphosphate + Undecaprenyl phosphate  (cytosol)
   Genes: WP_001406224.1 or WP_001305111.1 or ESTG_RS16195

34. UDP-N-acetylglucosamine:undecaprenylphosphate N-acetylglucosamine -1-phosphate transferase, EC 2.7.8.33
   UDP-N-acetyl-alpha-D-glucosamine(2-) + Undecaprenyl phosphate → UMP + Undecaprenyl diphospho N-acetyl-glucosamine  (cytosol)
   Genes: ESTG_RS12565

35. phospho-N-acetylmuramoyl-pentapeptide-transferase (gamma-glutamate), EC 2.7.8.13
   UDP-N-acetylmuramoyl-L-alanyl-gamma-D-glutamyl-L-lysyl-D-alanyl-D-alanine + Undecaprenyl phosphate → Undecaprenyl-diphospho-N-acetylmuramoyl-L-alanyl-gamma-D-glutamyl-L-lysyl-D-alanyl-D-alanine + UMP  (cytosol)
   Genes: ESTG_RS04240 or WP_000964131.1

36. UDP-N-acetylglucosamine-N-acetylmuramyl-(pentapeptide)pyrophosphoryl-undecaprenol N-acetylglucosamine transferase, EC 2.4.1.227
   Undecaprenyl-diphospho-N-acetylmuramoyl-L-alanyl-gamma-D-glutamyl-L-lysyl-D-alanyl-D-alanine + UDP-N-acetyl-alpha-D-glucosamine(2-) → proton + Undecaprenyl-diphospho-N-acetylmuramoyl-(N-acetylglucosamine)-L-alanyl-gamma-D-glutamyl-L-lysyl-D-alanyl-D-alanine + UDP  (cytosol)
   Genes: ESTG_RS04225 or WP_000016559.1

37. glutamine synthetase (uaaGgla), EC 6.3.1.2
   ATP + Ammonium + Undecaprenyl-diphospho-N-acetylmuramoyl-(N-acetylglucosamine)-L-alanyl-gamma-D-glutamyl-L-lysyl-D-alanyl-D-alanine → ADP + proton + hydrogenphosphate + Undecaprenyl-diphospho-N-acetylmuramoyl-(N-acetylglucosamine)-L-alanyl-D-isoglutaminyl-L-lysyl-D-alanyl-D-alanine  (cytosol)
   Genes: ESTG_RS12115

38. Undecaprenyl diphosphate synthase, EC 2.5.1.31
   Farnesyl diphosphate + 8 Isopentenyl diphosphate → 8 Diphosphate + Undecaprenyl diphosphate  (cytosol)
   Genes: ESTG_RS03825

39. URFGTT, EC 2.1.1.-
   2-Octaprenyl-6-methoxy-1,4-benzoquinone + S-Adenosyl-L-methionine → 2-Octaprenyl-3-methyl-6-methoxy-1,4-benzoquinone + S-Adenosyl-L-homocysteine + proton  (cytosol)
   Genes: 550682.3.2719_13.peg

Subsystem: Cell wall biosynthesis